Path2Models BMID000000140728: Toluene degradation
Organism: Shewanella sp. (strain W3-18-1)
4 reactions and 6 genes.
The model assigns no subsystems; reactions are grouped by the KEGG pathway of their KEGG reaction, so a group may be only a fragment of its pathway. Arrows are two-way because the pipeline did not curate directions.

- H2O + 3-Chloro-2-methyldienelactone ⇌ H(+) + 3-chloro-2-methyl-maleylacetate in the intracellular. dienelactone hydrolase (EC 3.1.1.45), encoded by Sputw3181_0943 or Sputw3181_3269.
- H2O + 2-chloro-5-methyl-dienelactone ⇌ H(+) + 2-chloro-5-methyl-maleylacetate in the intracellular. dienelactone hydrolase (EC 3.1.1.-, 3.1.1.45), encoded by Sputw3181_0943 or Sputw3181_3269.
- H2O + 3-phenylphenol + NADP(+) ⇌ H(+) + dioxygen + NADPH + toluene in the intracellular. Toluene,NADPH:oxogen oxidoreductase (3-hydroxylating) (EC 1.14.13.-), encoded by Sputw3181_2418.
- H2O + (E)-2-benzylidenesuccinyl-CoA(5-) ⇌ 2-carboxymethyl-3-hydroxyphenylpropionyl-CoA in the intracellular. R05599 (EC 4.2.1.-), encoded by MetaCyc_GCOY_2386_MONOMER or MetaCyc_GCOY_2798_MONOMER or MetaCyc_GCOY_3516_MONOMER.